1395589.3 (emmamglass/PATHGENN): Chlorocyclohexane and chlorobenzene degradation
Organism: Leptospira interrogans serovar Linhai str. 56609
5 reactions and 5 genes.
The model file names no subsystems; reactions are grouped by the subsystem or pathway that their identifiers have in BiGG, VMH, KEGG or MetaCyc, so a group may be only a fragment of its pathway.
Identifiers like lil:LA_1476 are KEGG genes, often of other species, which seem to stand in for this genome's matching genes.

reaction | equation | compartment | EC | gene rule | PMID
rxn03599_c: Chloroacetic acid halidohydrolase | H2O + Chloroacetic acid <=> Cl- + Glycolate + H+ | cytosol | 3.8.1.2, 3.8.1.3 | lil:LA_1476 or sulz:C1J03_13380 or lic:LIC_13027 or lis:LIL_10074 | -
rxn20041_c: LINB2-RXN | 2,4,5-Trichloro-2,5-cyclohexadiene-1-ol + H2O <=> 2,5-Dichloro-2,5-cyclohexadiene-1,4-diol + H+ + Cl- | cytosol | 3.8.1.5 | rhoz:GXP67_10580 | -
rxn20040_c: 1,3,4,6-Tetrachloro-1,4-cyclohexadiene chlorohydrolase | 1,3,4,6-Tetrachloro-1,4-cyclohexadiene + H2O <=> H+ + Cl- + 2,4,5-Trichloro-2,5-cyclohexadiene-1-ol | cytosol | 3.8.1.5 | rhoz:GXP67_10580 | -
rxn07484_c: beta-hexachlorocyclohexane halidohydrolase | beta-BHC + H2O <=> beta-2,3,4,5,6-Pentachlorocyclohexanol + H+ + Cl- | cytosol | 3.8.1.5 | rhoz:GXP67_10580 | -
rxn07485_c: beta-2,3,4,5,6-Pentachlorocyclohexanol halidohydrolase | H2O + beta-2,3,4,5,6-Pentachlorocyclohexanol <=> beta-2,3,5,6-Tetrachloro-1,4-cyclohexanediol + H+ + Cl- | cytosol | 3.8.1.5 | rhoz:GXP67_10580 | -

Genes: lil:LA_1476, sulz:C1J03_13380, lic:LIC_13027, lis:LIL_10074, rhoz:GXP67_10580